miBC2022_Adlercreutzia_agrestimuris_DSM109821-draft (thh32/MiMiC2): type IV lipoteichoic acid biosynthesis (S. pneumoniae)
Organism: an organism or community that the file does not name
4 reactions and 4 genes.

reaction | equation | compartment | EC | gene rule | PMID
rxn00751_c0: ATP:choline phosphotransferase | ATP + Choline => H+ + ADP + Phosphocholine | cytosol | 2.7.1.32 | NODE_3_length_287758_cov_510.490171_1301_2866 or NODE_5_length_122310_cov_510.707076_115356_113827 | -
rxn01380_c0: CTP:choline-phosphate cytidylyltransferase | CTP + Phosphocholine <=> PPi + CDPcholine | cytosol | 2.7.7.15 | NODE_3_length_287758_cov_510.490171_1301_2866 or NODE_5_length_122310_cov_510.707076_115356_113881 | -
rxn01885_c0: CTP:choline-phosphate cytidylyltransferase | CTP + 2-Trimethylaminoethylphosphonate <=> PPi + CMP-2-trimethylaminoethylphosphonate | cytosol | 2.7.7.15 | NODE_3_length_287758_cov_510.490171_1301_2866 or NODE_5_length_122310_cov_510.707076_115356_113881 | -
rxn02089_c0: CTP:D-ribitol-5-phosphate cytidylyltransferase | CTP + Ribitol 5-phosphate <=> H+ + PPi + CDP-ribitol | cytosol | 2.7.7.40 | NODE_2_length_567955_cov_523.335866_237179_237883 | -